Gut microbiome atlas model msp_1035: Streptomycin biosynthesis
Organism: Mobilibacterium timonense (metagenomic species pangenome msp_1035)
3 reactions.
The model file names no subsystems; reactions are grouped by the subsystem or pathway that their identifiers have in BiGG, VMH, KEGG or MetaCyc, so a group may be only a fragment of its pathway.

reaction | equation | compartment | EC | gene rule | PMID
1D-myo-Inositol 3-phosphate phosphahydrolase | H2O + Inositol 3-phosphate => Phosphate + H+ + L-Inositol | cytosol | 3.1.3.25 | - | -
dTTP:alpha-D-glucose-1-phosphate thymidylyltransferase | Glucose-1-phosphate + TTP <=> PPi + dTDPglucose | cytosol | 2.7.7.24, 2.7.7.33 | - | -
dTDP-6-deoxy-L-mannose:NADP+ 4-oxidoreductase | NADPH + H+ + dTDP-4-oxo-L-rhamnose => NADP + dTDP-rhamnose | cytosol | 1.1.1.133 | - | -